halo_keggmodel_20 (Halo-GEM): Propanoate metabolism
Organism: an organism that the file does not name
33 reactions and 62 genes.

1. (2S,3R)-3-hydroxybutane-1,2,3-tricarboxylate pyruvate-lyase (succinate-forming), EC 4.1.3.30
   (2S,3R)-3-Hydroxybutane-1,2,3-tricarboxylate ⇌ Pyruvate + Succinate  (system)
   Genes: g3228
   Note: Included by getKEGGModelFromOrganism (using HMMs)

2. L-Alanine:3-oxopropanoate aminotransferase, EC 2.6.1.18
   L-Alanine + 3-Oxopropanoate ⇌ Pyruvate + beta-Alanine  (system)
   Genes: g2840 or g2210 or g1456
   Note: Included by getKEGGModelFromOrganism (using HMMs)

3. beta-alanine:2-oxoglutarate aminotransferase, EC 2.6.1.19, 2.6.1.55
   2-Oxoglutarate + beta-Alanine ⇌ L-Glutamate + 3-Oxopropanoate  (system)
   Genes: g1461 or g2668 or g0505 or g2840 or g2210 or g1605
   Note: Included by getKEGGModelFromOrganism (using HMMs)

4. 3-Oxopropanoate:NAD+ oxidoreductase (decarboxylating, CoA-acetylating), EC 1.2.1.18, 1.2.1.27
   NAD+ + CoA + 3-Oxopropanoate ⇌ NADH + CO2 + Acetyl-CoA + H+  (system)
   Genes: g1455 or g1505 or g0884 or g0820
   Note: Included by getKEGGModelFromOrganism (using HMMs)

5. Acetyl-CoA:acetyl-CoA C-acetyltransferase, EC 2.3.1.9
   2 Acetyl-CoA ⇌ CoA + Acetoacetyl-CoA  (system)
   Genes: g2299 or g3280 or g3298 or g2206
   Note: Included by getKEGGModelFromOrganism (using HMMs)

6. acetoacetyl-CoA:acetate CoA-transferase, EC 2.8.3.8
   Acetate + Acetoacetyl-CoA ⇌ Acetyl-CoA + Acetoacetate  (system)
   Genes: g2209 or g3925 or g2208
   Note: Included by getKEGGModelFromOrganism (using HMMs)

7. 3-Oxopropanoate:NADP+ oxidoreductase (decarboxylating, CoA-acetylating), EC 1.2.1.18
   NADP+ + CoA + 3-Oxopropanoate ⇌ NADPH + CO2 + Acetyl-CoA + H+  (system)
   Genes: g1455 or g1505 or g0884 or g0820
   Note: Included by getKEGGModelFromOrganism (using HMMs)

8. acetyl-CoA:carbon-dioxide ligase (ADP-forming), EC 6.4.1.2
   ATP + Acetyl-CoA + HCO3- ⇌ ADP + Orthophosphate + Malonyl-CoA  (system)
   Genes: g0255 or g0079 or g2476 or g3638 or g0078
   Note: Included by getKEGGModelFromOrganism (using HMMs)

9. Succinate:CoA ligase (ADP-forming), EC 6.2.1.5
   ATP + CoA + Succinate ⇌ ADP + Orthophosphate + Succinyl-CoA  (system)
   Genes: g3035 or g3034
   Note: Included by getKEGGModelFromOrganism (using HMMs)

10. propanoate:CoA ligase (ADP-forming), EC 6.2.1.13
   ATP + CoA + Propanoate ⇌ ADP + Orthophosphate + Propanoyl-CoA  (system)
   Genes: g3843
   Note: Included by getKEGGModelFromOrganism (using HMMs)

11. propanoyl-CoA:NADP+ 2-oxidoreductase;, EC 1.3.1.84, 1.3.1.-
   NADP+ + Propanoyl-CoA ⇌ NADPH + H+ + Propenoyl-CoA  (system)
   Genes: g0863
   Note: Included by getKEGGModelFromOrganism (using HMMs)

12. 3-Hydroxypropionyl-CoA hydro-lyase, EC 4.2.1.17, 4.2.1.116
   3-Hydroxypropionyl-CoA ⇌ H2O + Propenoyl-CoA  (system)
   Genes: g3307 or g2965 or g1729 or g1628 or g2509 or g0244 or g1178
   Note: Included by getKEGGModelFromOrganism (using HMMs)

13. propanoyl-CoA:electron-transfer flavoprotein 2,3-oxidoreductase, EC 1.3.8.7
   Propanoyl-CoA + Electron-transferring flavoprotein ⇌ Propenoyl-CoA + Reduced electron-transferring flavoprotein  (system)
   Genes: g0245 or g3297
   Note: Included by getKEGGModelFromOrganism (using HMMs)

14. propanoyl-CoA:phosphate propanoyltransferase, EC 2.3.1.8, 2.3.1.222
   Orthophosphate + Propanoyl-CoA ⇌ CoA + Propanoyl phosphate  (system)
   Genes: g0105 or g2904
   Note: Included by getKEGGModelFromOrganism (using HMMs)

15. ATP:propanoate phosphotransferase, EC 2.7.2.1, 2.7.2.15
   ATP + Propanoate ⇌ ADP + Propanoyl phosphate  (system)
   Genes: g2905 or g0103
   Note: Included by getKEGGModelFromOrganism (using HMMs)

16. Propionyladenylate:CoA propionyltransferase, EC 6.2.1.1, 6.2.1.17
   CoA + Propionyladenylate ⇌ AMP + Propanoyl-CoA  (system)
   Genes: g1128 or g3782 or g3282
   Note: Included by getKEGGModelFromOrganism (using HMMs)

17. propanoyl-CoA:oxaloacetate C-propanoyltransferase (thioester-hydrolysing, 1-carboxyethyl-forming);, EC 2.3.3.5
   CoA + 2-Methylcitrate ⇌ H2O + Oxaloacetate + Propanoyl-CoA  (system)
   Genes: g3229
   Note: Included by getKEGGModelFromOrganism (using HMMs)

18. (S)-Methylmalonate semialdehyde:NAD+ oxidoreductase (CoA-propanoylating), EC 1.2.1.27
   NAD+ + CoA + (S)-Methylmalonate semialdehyde ⇌ NADH + CO2 + H+ + Propanoyl-CoA  (system)
   Genes: g1455 or g1505 or g0884 or g0820
   Note: Included by getKEGGModelFromOrganism (using HMMs)

19. propanoyl-CoA:carbon-dioxide ligase (ADP-forming), EC 6.4.1.3
   ATP + Propanoyl-CoA + HCO3- ⇌ ADP + Orthophosphate + (S)-Methylmalonyl-CoA  (system)
   Genes: g0255 or g0253 or g0079
   Note: Included by getKEGGModelFromOrganism (using HMMs)

20. propanal:NAD+ oxidoreductase (CoA-propanoylating), EC 1.2.1.87
   NAD+ + CoA + Propanal ⇌ NADH + H+ + Propanoyl-CoA  (system)
   Genes: g2371
   Note: Included by getKEGGModelFromOrganism (using HMMs)

21. glycerone-phosphate phosphate-lyase (methylglyoxal-forming), EC 4.2.3.3
   Glycerone phosphate ⇌ Orthophosphate + Methylglyoxal  (system)
   Genes: g3399
   Note: Included by getKEGGModelFromOrganism (using HMMs)

22. ATP:propanoate adenylyltransferase, EC 6.2.1.1, 6.2.1.17
   ATP + Propanoate ⇌ Diphosphate + Propionyladenylate  (system)
   Genes: g1128 or g3782 or g3282
   Note: Included by getKEGGModelFromOrganism (using HMMs)

23. Propane-1,3-diol:NAD+ 1-oxidoreductase, EC 1.1.1.202
   NADH + H+ + Propanal → NAD+ + Propane-1-ol  (system)
   Genes: g1556
   Note: Included by getKEGGModelFromOrganism (using HMMs)

24. rxn02261, EC 3.1.2.4
   CoA + 3-Hydroxypropanoate ⇌ H2O + 3-Hydroxypropionyl-CoA  (system)
   Genes: g0244
   Note: Included by getKEGGModelFromOrganism (using HMMs)

25. (2S,3R)-3-Hydroxybutane-1,2,3-tricarboxylate hydro-lyase, EC 4.2.1.99
   (2S,3R)-3-Hydroxybutane-1,2,3-tricarboxylate ⇌ H2O + (Z)-But-2-ene-1,2,3-tricarboxylate  (system)
   Genes: g3688 or g3689
   Note: Included by getKEGGModelFromOrganism (using HMMs)

26. propane,NADH:oxygen oxidoreductase (2-hydroxylating), EC 1.14.13.227
   NADH + Oxygen + H+ + Propane → H2O + NAD+ + Propan-2-ol  (system)
   Genes: g3586
   Note: Included by getKEGGModelFromOrganism (using HMMs)

27. propan-2-ol:NAD+ oxidoreductase, EC 1.1.1.-
   NAD+ + Propan-2-ol ⇌ NADH + H+ + Acetone  (system)
   Genes: g2914 or g1068
   Note: Included by getKEGGModelFromOrganism (using HMMs)

28. (2S,3S)-2-hydroxybutane-1,2,3-tricarboxylate hydro-lyase (2-methyl-trans-aconitate forming), EC 4.2.1.117
   2-Methylcitrate → H2O + 2-Methyl-trans-aconitate  (system)
   Genes: g1297 or g3230
   Note: Included by getKEGGModelFromOrganism (using HMMs)

29. R11264, EC 5.3.3.-
   2-Methyl-trans-aconitate → (Z)-But-2-ene-1,2,3-tricarboxylate  (system)
   Genes: g3231
   Note: Included by getKEGGModelFromOrganism (using HMMs)

30. enzyme N6-(dihydrolipoyl)lysine:NAD+ oxidoreductase, EC 1.8.1.4
   NAD+ + Enzyme N6-(dihydrolipoyl)lysine ⇌ NADH + H+ + Enzyme N6-(lipoyl)lysine  (system)
   Genes: g3033 or g2494
   Note: Included by getKEGGModelFromOrganism (using HMMs)

31. R10997, EC 1.2.4.4
   Enzyme N6-(lipoyl)lysine + 2-(alpha-Hydroxypropyl)thiamine diphosphate → Thiamin diphosphate + Enzyme N6-(S-propyldihydrolipoyl)lysine  (system)
   Genes: g3756 or g3757
   Note: Included by getKEGGModelFromOrganism (using HMMs)

32. R10996, EC 1.2.4.4
   Thiamin diphosphate + 2-Oxobutanoate → CO2 + 2-(alpha-Hydroxypropyl)thiamine diphosphate  (system)
   Genes: g3756 or g3757
   Note: Included by getKEGGModelFromOrganism (using HMMs)

33. propanoyl-CoA:enzyme N6-(dihydrolipoyl)lysine S-propanoyltransferase, EC 2.3.1.168
   CoA + Enzyme N6-(S-propyldihydrolipoyl)lysine → Propanoyl-CoA + Enzyme N6-(dihydrolipoyl)lysine  (system)
   Genes: g3758
   Note: Included by getKEGGModelFromOrganism (using HMMs)

Genes: g2299, g3280, g3298, g2206, g3035, g3034, g3228, g1455, g1505, g0884, g0820, g0255, g0079, g2476, g3638, g0078, g2840, g2210, g1456, g1461, g2668, g0505, g1605, g0863, g3843, g0105, g2904, g1128, g3782, g3282, g3229, g3399, g2905, g0103, g2209, g3925, g2208, g0253, g1556, g3307, g2965, g1729, g1628, g2509, g0244, g1178, g3688, g3689, g0245, g3297, g3033, g2494, g2371, g3586, g2914, g1068, g3756, g3757, g3758, g1297, g3230, g3231